A KEGG organism pathway
Organism: Natator depressus (flatback sea turtle) (Eukaryotes > Animals > Reptiles > Testudines)
Projected from a reference pathway through KEGG orthologs, so not all of it need apply to this organism.
Only part of this genome's gene assignments is listed here.

## Reaction sequence 1
Step 1: Oxaloacetate + Acetyl-CoA => Citrate. Citrate + CoA <=> Acetyl-CoA + H2O + Oxaloacetate (R00351, EC 2.3.3.1). Catalysed by citrate synthase: CS (141975381).
Step 2: Citrate => Isocitrate. Citrate <=> cis-Aconitate + H2O (R01325, EC 4.2.1.3). Catalysed by aconitate hydratase: ACO2 (141980454), ACO1 (141987764). Then: Isocitrate <=> cis-Aconitate + H2O (R01900, EC 4.2.1.3). Catalysed by aconitate hydratase: ACO2, ACO1. Alternatively: Citrate <=> Isocitrate (R01324, EC 4.2.1.3). Catalysed by aconitate hydratase: ACO2, ACO1.
Step 3: Isocitrate => 2-Oxoglutarate. Isocitrate + NADP+ <=> Oxalosuccinate + NADPH + H+ (R01899, EC 1.1.1.42). Catalysed by isocitrate dehydrogenase: IDH2 (141995450), IDH1 (141996169). Then: Oxalosuccinate <=> 2-Oxoglutarate + CO2 (R00268, EC 1.1.1.42). Catalysed by isocitrate dehydrogenase: IDH2, IDH1. Alternatively: Isocitrate + NADP+ <=> 2-Oxoglutarate + CO2 + NADPH + H+ (R00267, EC 1.1.1.42). Catalysed by isocitrate dehydrogenase: IDH2, IDH1. Alternatively: Isocitrate + NAD+ <=> 2-Oxoglutarate + CO2 + NADH + H+ (R00709, EC 1.1.1.41). Catalysed by isocitrate dehydrogenase (NAD+): IDH3B (141986928), IDH3A (141995167).

## Further reactions
* 3-Methyl-2-oxobutanoic acid <=> L-Valine. L-Valine + 2-Oxoglutarate <=> 3-Methyl-2-oxobutanoic acid + L-Glutamate (R01214, EC 2.6.1.42). Catalysed by branched-chain amino acid aminotransferase: 141976692.
* (S)-3-Methyl-2-oxopentanoic acid <=> L-Isoleucine. L-Isoleucine + 2-Oxoglutarate <=> (S)-3-Methyl-2-oxopentanoic acid + L-Glutamate (R02199, EC 2.6.1.42). Catalysed by branched-chain amino acid aminotransferase: 141976692.
* L-Glutamate => N-Acetyl-L-glutamate. Acetyl-CoA + L-Glutamate <=> CoA + N-Acetyl-L-glutamate (R00259, EC 2.3.1.1). Catalysed by N-acetylglutamate synthase: NAGS (141978563).
* N-Acetylornithine => L-Ornithine. N-Acetylornithine + H2O <=> Acetate + L-Ornithine (R00669, EC 3.5.1.14). Catalysed by aminoacylase: ACY1 (141990746).
* 2-Oxoglutarate <=> L-Glutamate. L-Alanine + 2-Oxoglutarate <=> Pyruvate + L-Glutamate (R00258, EC 2.6.1.2). Catalysed by alanine transaminase: GPT (141982018), GPT2 (141996553).
* Links 2-Oxoglutarate + L-Phenylalanine and L-Glutamate + Phenylpyruvate. L-Phenylalanine + 2-Oxoglutarate <=> Phenylpyruvate + L-Glutamate (R00694, EC 2.6.1.1). Catalysed by aspartate aminotransferase, cytoplasmic: GOT1L1 (141978053), GOT1 (141991260); aspartate aminotransferase, mitochondrial: GOT2 (141996400).
* Links 2-Oxoglutarate + L-Tyrosine and L-Glutamate + 3-(4-Hydroxyphenyl)pyruvate. L-Tyrosine + 2-Oxoglutarate <=> 3-(4-Hydroxyphenyl)pyruvate + L-Glutamate (R00734, EC 2.6.1.1). Catalysed by aspartate aminotransferase, cytoplasmic: GOT1L1, GOT1; aspartate aminotransferase, mitochondrial: GOT2.
* 2-Oxoglutarate => Succinyl-CoA. 2-Oxoglutarate + CoA + NAD+ <=> Succinyl-CoA + CO2 + NADH + H+ (R08549, EC 1.2.1.105). Catalysed by 2-oxoglutarate dehydrogenase E1 component: OGDH (141978248), OGDHL (141990908); dihydrolipoyl dehydrogenase: DLD (141980816); 2-oxoglutarate dehydrogenase E2 component (dihydrolipoamide succinyltransferase): DLST (141989377).
* 2-Oxoadipate => Glutaryl-CoA. 2-Oxoadipate + CoA + NAD+ <=> Glutaryl-CoA + CO2 + NADH + H+ (R01933, EC 1.2.1.-). Catalysed by dihydrolipoyl dehydrogenase: DLD; 2-oxoglutarate dehydrogenase E2 component (dihydrolipoamide succinyltransferase): DLST; 2-oxoadipate dehydrogenase E1 component: DHTKD1 (141980903).
* 2-Oxoadipate <=> L-2-Aminoadipate. L-2-Aminoadipate + 2-Oxoglutarate <=> 2-Oxoadipate + L-Glutamate (R01939, EC 2.6.1.39). Catalysed by kynurenine/2-aminoadipate aminotransferase: AADAT (141986553), 141986555.
* Pyruvate => Acetyl-CoA. Pyruvate + CoA + NAD+ <=> Acetyl-CoA + CO2 + NADH + H+ (R00209, EC 1.2.1.104). Catalysed by pyruvate dehydrogenase E1 component subunit alpha: PDHA1 (141996102); pyruvate dehydrogenase E1 component subunit beta: PDHB (141990343); dihydrolipoyl dehydrogenase: DLD; pyruvate dehydrogenase E2 component (dihydrolipoyllysine-residue acetyltransferase): DLAT (141976021).
* 3-Methyl-2-oxobutanoic acid => 2-Methylpropanoyl-CoA. 3-Methyl-2-oxobutanoic acid + CoA + NAD+ <=> 2-Methylpropanoyl-CoA + CO2 + NADH + H+ (R01210, EC 1.2.1.25). Catalysed by 2-oxoisovalerate dehydrogenase E1 component subunit alpha: BCKDHA (141976510); 2-oxoisovalerate dehydrogenase E1 component subunit beta: BCKDHB (141984716); dihydrolipoyl dehydrogenase: DLD; 2-oxoisovalerate dehydrogenase E2 component (dihydrolipoyl transacylase): DBT (141992318).
* 2-Oxobutanoate <=> (S)-2-Aminobutanoate. (S)-2-Aminobutanoate + 2-Oxoglutarate <=> 2-Oxobutanoate + L-Glutamate (R10991, EC 2.6.1.42). Catalysed by branched-chain amino acid aminotransferase: 141976692.
* 2-Oxobutanoate <=> (S)-2-Aminobutanoate. L-Alanine + 2-Oxobutanoate <=> Pyruvate + (S)-2-Aminobutanoate (R10992, EC 2.6.1.44). Catalysed by alanine-glyoxylate transaminase / (R)-3-amino-2-methylpropionate-pyruvate transaminase: AGXT2 (141987266).
* (S)-3-Methyl-2-oxopentanoic acid => (S)-2-Methylbutanoyl-CoA. (S)-3-Methyl-2-oxopentanoic acid + CoA + NAD+ <=> (S)-2-Methylbutanoyl-CoA + CO2 + NADH + H+ (R03171, EC 1.2.1.25). Catalysed by 2-oxoisovalerate dehydrogenase E1 component subunit alpha: BCKDHA; 2-oxoisovalerate dehydrogenase E1 component subunit beta: BCKDHB; dihydrolipoyl dehydrogenase: DLD; 2-oxoisovalerate dehydrogenase E2 component (dihydrolipoyl transacylase): DBT.
* Oxaloacetate <=> L-Aspartate. L-Aspartate + 2-Oxoglutarate <=> Oxaloacetate + L-Glutamate (R00355, EC 2.6.1.1). Catalysed by aspartate aminotransferase, cytoplasmic: GOT1L1, GOT1; aspartate aminotransferase, mitochondrial: GOT2.
* 4-Methyl-2-oxopentanoate <=> L-Leucine. L-Leucine + 2-Oxoglutarate <=> 4-Methyl-2-oxopentanoate + L-Glutamate (R01090, EC 2.6.1.42). Catalysed by branched-chain amino acid aminotransferase: 141976692.
* 4-Methyl-2-oxopentanoate => 3-Methylbutanoyl-CoA. 4-Methyl-2-oxopentanoate + CoA + NAD+ <=> 3-Methylbutanoyl-CoA + CO2 + NADH + H+ (R01651, EC 1.2.1.25). Catalysed by 2-oxoisovalerate dehydrogenase E1 component subunit alpha: BCKDHA; 2-oxoisovalerate dehydrogenase E1 component subunit beta: BCKDHB; dihydrolipoyl dehydrogenase: DLD; 2-oxoisovalerate dehydrogenase E2 component (dihydrolipoyl transacylase): DBT.
* L-Alanine <=> Pyruvate. L-Alanine + Glyoxylate <=> Pyruvate + Glycine (R00369, EC 2.6.1.44). Catalysed by alanine-glyoxylate transaminase / (R)-3-amino-2-methylpropionate-pyruvate transaminase: AGXT2; alanine-glyoxylate transaminase / serine-glyoxylate transaminase / serine-pyruvate transaminase: AGXT (141994138).
* Links 2-Oxo-5-methylthiopentanoic acid and Homomethionine. 2-Oxo-5-methylthiopentanoic acid + L-Amino acid <=> Homomethionine + 2-Oxo acid (R08622, EC 2.6.1.-). Catalysed by branched-chain amino acid aminotransferase: 141976692.
* Links 2-Oxo-6-methylthiohexanoic acid and Dihomomethionine. 2-Oxo-6-methylthiohexanoic acid + L-Amino acid <=> Dihomomethionine + 2-Oxo acid (R08626, EC 2.6.1.-). Catalysed by branched-chain amino acid aminotransferase: 141976692.

This pathway is 2-Oxocarboxylic acid metabolism - Natator depressus (flatback sea turtle).
KEGG pathway nds01210
Class: Pathway map

2-Oxocarboxylic acids, also called 2-oxo acids and alpha-keto acids, are the most elementary set of metabolites that includes pyruvate (2-oxopropanoate), 2-oxobutanoate, oxaloacetate (2-oxosuccinate) and 2-oxoglutarate. This diagram illustrates the architecture of chain extension and modification reaction modules for 2-oxocarboxylic acids. The chain extension module RM001 is a tricarboxylic pathway where acetyl-CoA derived carbon is used to extend the chain length by one. The chain modification modules RM002 (including RM032) and RM033, together with a reductive amination step (RC00006 or RC00036), generate basic and branched-chain amino acids, respectively. The modification module RM030 is used in the biosynthesis of glucosinolates, a class of plant secondary metabolites, for conversion to oxime followed by addition of thio-glucose moiety. Furthermore, the chain extension from 2-oxoadipate to 2-oxosuberate is followed by coenzyme B biosynthesis in methonogenic archaea.

## Modules complete in this genome
* Citrate cycle, first carbon oxidation, oxaloacetate => 2-oxoglutarate (M00010)
* Pyruvate oxidation, pyruvate => acetyl-CoA (M00307)
